NT5026 (franciscozorrilla/melanie_screen_GEMs): Cofactor and Prosthetic Group Biosynthesis
Organism: an organism or community that the file does not name
129 reactions and 97 genes.
The model file names no subsystems; reactions are grouped by the subsystem or pathway that their identifiers have in BiGG, VMH, KEGG or MetaCyc, so a group may be only a fragment of its pathway.

reaction | equation | compartment | EC | gene rule | PMID
ADCS: 4-amino-4-deoxychorismate synthase | Chorismate + L-Glutamine -> 4-amino-4-deoxychorismate + L-Glutamate | cytosol | 2.6.1.85 | NZ_CP022464_2_435 | -
ADCL: 4-aminobenzoate synthase | 4-amino-4-deoxychorismate -> 4-Aminobenzoate + H+ + Pyruvate | cytosol | 4.1.3.38 | - | -
DXPS: 1-deoxy-D-xylulose 5-phosphate synthase | Glyceraldehyde 3-phosphate + H+ + Pyruvate -> CO2 + 1-deoxy-D-xylulose 5-phosphate | cytosol | 2.2.1.7 | NZ_CP022464_2_4077 | -
DXPRIi: 1-deoxy-D-xylulose reductoisomerase | 1-deoxy-D-xylulose 5-phosphate + H+ + NADPH -> 2-C-methyl-D-erythritol 4-phosphate + NADP+ | cytosol | 1.1.1.267 | NZ_CP022464_2_3146 | -
MEPCT: 2-C-methyl-D-erythritol 4-phosphate cytidylyltransferase | 2-C-methyl-D-erythritol 4-phosphate + CTP + H+ -> 4-(cytidine 5'-diphospho)-2-C-methyl-D-erythritol + Diphosphate | cytosol | 2.7.7.60 | NZ_CP022464_2_5029 or NZ_CP022464_2_5188 | -
CDPMEK: 4-(cytidine 5'-diphospho)-2-C-methyl-D-erythritol kinase | 4-(cytidine 5'-diphospho)-2-C-methyl-D-erythritol + ATP -> 2-phospho-4-(cytidine 5'-diphospho)-2-C-methyl-D-erythritol + ADP + H+ | cytosol | 2.7.1.148 | NZ_CP022464_2_746 | -
MECDPS: 2-C-methyl-D-erythritol 2,4-cyclodiphosphate synthase | 2-phospho-4-(cytidine 5'-diphospho)-2-C-methyl-D-erythritol -> 2-C-methyl-D-erythritol 2,4-cyclodiphosphate + CMP | cytosol | 4.6.1.12 | NZ_CP022464_2_1373 | -
MECDPDH2: 2C-methyl-D-erythritol 2,4 cyclodiphosphate dehydratase | 2-C-methyl-D-erythritol 2,4-cyclodiphosphate + NADH -> 1-hydroxy-2-methyl-2-(E)-butenyl 4-diphosphate + H2O + NAD+ | cytosol | - | NZ_CP022464_2_3144 | -
DMPPS: 1-hydroxy-2-methyl-2-(E)-butenyl 4-diphosphate reductase (dmpp) | H+ + 1-hydroxy-2-methyl-2-(E)-butenyl 4-diphosphate + NADH -> Dimethylallyl diphosphate + H2O + NAD+ | cytosol | 1.17.1.2 | NZ_CP022464_2_2488 | -
DMATT: Dimethylallyltranstransferase | Dimethylallyl diphosphate + Isopentenyl diphosphate -> Geranyl diphosphate + Diphosphate | cytosol | 2.5.1.1 | NZ_CP022464_2_4078 | -
GRTT: Geranyltranstransferase | Geranyl diphosphate + Isopentenyl diphosphate -> Farnesyl diphosphate + Diphosphate | cytosol | 2.5.1.10 | NZ_CP022464_2_4078 | -
OCTDPS: Octaprenyl pyrophosphate synthase | Farnesyl diphosphate + 5 Isopentenyl diphosphate -> All-trans-Octaprenyl diphosphate + 5 Diphosphate | cytosol | 2.5.1.90 | - | -
DHNAOT4: 1,4-dihydroxy-2-naphthoate octaprenyltransferase | 1,4-Dihydroxy-2-naphthoate + H+ + All-trans-Octaprenyl diphosphate -> 2-Demethylmenaquinol 8 + CO2 + Diphosphate | cytosol | 2.5.1.74 | NZ_CP022464_2_2075 | -
AMMQLT8: S-adenosylmethione:2-demthylmenaquinole methyltransferase (menaquinone 8) | 2-Demethylmenaquinol 8 + S-Adenosyl-L-methionine -> S-Adenosyl-L-homocysteine + H+ + Menaquinol 8 | cytosol | 2.1.1.163 | NZ_CP022464_2_1848 | -
UDCPDPS: Undecaprenyl diphosphate synthase | Farnesyl diphosphate + 8 Isopentenyl diphosphate -> 8 Diphosphate + Undecaprenyl diphosphate | cytosol | 2.5.1, 2.5.1.31, 2.5.1. | NZ_CP022464_2_3148 or NZ_CP022464_2_5136 | -
IPDDI: Isopentenyl-diphosphate D-isomerase | Isopentenyl diphosphate <-> Dimethylallyl diphosphate | cytosol | 5.3.3.2 | NZ_CP022464_2_1545 | -
IPDPS: 1-hydroxy-2-methyl-2-(E)-butenyl 4-diphosphate reductase (ipdp) | H+ + 1-hydroxy-2-methyl-2-(E)-butenyl 4-diphosphate + NADH -> H2O + Isopentenyl diphosphate + NAD+ | cytosol | 1.17.1.2 | NZ_CP022464_2_2488 | -
PDX5PS: Pyridoxine 5'-phosphate synthase | 1-deoxy-D-xylulose 5-phosphate + NAD+ + O-Phospho-4-hydroxy-L-threonine -> CO2 + H+ + 2 H2O + NADH + Pyridoxine 5'-phosphate + Phosphate | cytosol | - | NZ_CP022464_2_1932 or NZ_CP022464_2_961 | -
PDX5POi: Pyridoxine 5'-phosphate oxidase | O2 + Pyridoxine 5'-phosphate -> Hydrogen peroxide + Pyridoxal 5'-phosphate | cytosol | 1.4.3.5 | NZ_CP022464_2_2609 | -
ALATA_D2: D-alanine transaminase | D-Alanine + Pyridoxal 5'-phosphate -> Pyridoxamine 5'-phosphate + Pyruvate | cytosol | - | NZ_CP022464_2_1013 or NZ_CP022464_2_2082 | -
HYPOE: Hypothetical enyme | H2O + Pyridoxamine 5'-phosphate -> Phosphate + Pyridoxamine | cytosol | 3.1.3.74 | - | -
PYDAMK: Pyridoxamine kinase | ATP + Pyridoxamine -> ADP + H+ + Pyridoxamine 5'-phosphate | cytosol | 2.7.1.35 | NZ_CP022464_2_3256 | -
PYAM5PO: Pyridoxamine 5'-phosphate oxidase | H2O + O2 + Pyridoxamine 5'-phosphate -> Hydrogen peroxide + Ammonium + Pyridoxal 5'-phosphate | cytosol | 1.4.3.5 | NZ_CP022464_2_2609 | -
ALATA_L2: Alanine transaminase | L-Alanine + Pyridoxal 5'-phosphate -> Pyridoxamine 5'-phosphate + Pyruvate | cytosol | - | NZ_CP022464_2_1013 or NZ_CP022464_2_2082 | -
PYDXPP: Pyridoxal 5-phosphate phosphatase | H2O + Pyridoxal 5'-phosphate -> Phosphate + Pyridoxal | cytosol | 3.1.3.74 | NZ_CP022464_2_120 or NZ_CP022464_2_1680 or NZ_CP022464_2_430 | -
PYDXK: Pyridoxal kinase | ATP + Pyridoxal -> ADP + H+ + Pyridoxal 5'-phosphate | cytosol | 2.7.1.35 | NZ_CP022464_2_3256 | -
PDXPP: Pyridoxine 5-phosphate phosphatase | H2O + Pyridoxine 5'-phosphate -> Phosphate + Pyridoxine | cytosol | 3.1.3.74 | NZ_CP022464_2_120 or NZ_CP022464_2_1680 | -
PYDXNK: Pyridoxine kinase | ATP + Pyridoxine -> ADP + H+ + Pyridoxine 5'-phosphate | cytosol | 2.7.1.35 | NZ_CP022464_2_3256 | -
THZPSN: Thiazole phosphate synthesis | ATP + L-Cysteine + 1-deoxy-D-xylulose 5-phosphate + L-Tyrosine -> 4-Methyl-5-(2-phosphoethyl)-thiazole + L-Alanine + AMP + CO2 + H+ + H2O + Diphosphate + 4-Hydroxy-benzyl alcohol | cytosol | - | NZ_CP022464_2_1186 or NZ_CP022464_2_2125 or NZ_CP022464_2_2516 or (NZ_CP022464_2_1187 and NZ_CP022464_2_3528) | -
TMPPP: Thiamine-phosphate diphosphorylase | 2-Methyl-4-amino-5-hydroxymethylpyrimidine diphosphate + 4-Methyl-5-(2-phosphoethyl)-thiazole + H+ -> Diphosphate + Thiamin monophosphate | cytosol | 2.5.1.3 | NZ_CP022464_2_433 | -
TMPK: Thiamine-phosphate kinase | ATP + Thiamin monophosphate -> ADP + Thiamine diphosphate | cytosol | 2.7.4.16 | - | -
DHFS: Dihydrofolate synthase | ATP + Dihydropteroate + L-Glutamate -> ADP + 7,8-Dihydrofolate + H+ + Phosphate | cytosol | 6.3.2.17 | NZ_CP022464_2_2090 or NZ_CP022464_2_2567 | -
DHFR: Dihydrofolate reductase | 7,8-Dihydrofolate + H+ + NADPH <-> NADP+ + 5,6,7,8-Tetrahydrofolate | cytosol | 1.5.1.3 | NZ_CP022464_2_1622 | -
GLUTRS: Glutamyl-tRNA synthetase | ATP + L-Glutamate + TRNA (Glu) -> AMP + L-Glutamyl-tRNA(Glu) + Diphosphate | cytosol | 6.1.1.24 | NZ_CP022464_2_2141 | -
GLUTRR: Glutamyl-tRNA reductase | L-Glutamyl-tRNA(Glu) + H+ + NADPH -> L-Glutamate 1-semialdehyde + NADP+ + TRNA (Glu) | cytosol | 1.2.1.70 | - | -
G1SAT: Glutamate-1-semialdehyde aminotransferase | L-Glutamate 1-semialdehyde <-> 5-Amino-4-oxopentanoate | cytosol | 5.4.3.8 | - | -
PPBNGS: Porphobilinogen synthase | 2 5-Amino-4-oxopentanoate -> H+ + 2 H2O + Porphobilinogen | cytosol | 4.2.1.24 | - | -
HMBS: Hydroxymethylbilane synthase | H2O + 4 Porphobilinogen -> Hydroxymethylbilane + 4 Ammonium | cytosol | 4.3.1.8 | NZ_CP022464_2_3013 | -
UPP3S: Uroporphyrinogen-III synthase | Hydroxymethylbilane -> H2O + Uroporphyrinogen III | cytosol | 4.2.1.75 | NZ_CP022464_2_3012 | -
UPP3MT: Uroporphyrinogen methyltransferase | 2 S-Adenosyl-L-methionine + Uroporphyrinogen III -> 2 S-Adenosyl-L-homocysteine + Dihydrosirohydrochlorin + H+ | cytosol | 2.1.1.107 | NZ_CP022464_2_3012 or NZ_CP022464_2_3014 | -
SHCHD2: Sirohydrochlorin dehydrogenase (NAD) | Dihydrosirohydrochlorin + NAD+ -> H+ + NADH + Sirohydrochlorin | cytosol | 1.3.1.76 | NZ_CP022464_2_3014 | -
SHCHF: Sirohydrochlorin ferrochelatase | Fe2+ + Sirohydrochlorin -> 3 H+ + Siroheme | cytosol | 4.99.1.4 | NZ_CP022464_2_3014 | -
UPPDC1: Uroporphyrinogen decarboxylase (uroporphyrinogen III) | 4 H+ + Uroporphyrinogen III -> 4 CO2 + Coproporphyrinogen III | cytosol | 4.1.1.37 | - | -
CPPPGO: Coproporphyrinogen oxidase (O2 required) | Coproporphyrinogen III + 2 H+ + O2 -> 2 CO2 + 2 H2O + Protoporphyrinogen IX | cytosol | 1.3.3.3 | NZ_CP022464_2_3036 or NZ_CP022464_2_5644 | -
PPPGO: Protoporphyrinogen oxidase (aerobic) | 1.5 O2 + Protoporphyrinogen IX -> 3 H2O + Protoporphyrin | cytosol | 1.3.3.4 | NZ_CP022464_2_635 | -
FCLT: Ferrochelatase | Fe2+ + Protoporphyrin -> 2 H+ + Protoheme | cytosol | 4.99.1.1 | - | -
OHPBAT: O-Phospho-4-hydroxy-L-threonine:2-oxoglutarate aminotransferase | L-Glutamate + 2-Oxo-3-hydroxy-4-phosphobutanoate <-> 2-Oxoglutarate + O-Phospho-4-hydroxy-L-threonine | cytosol | 2.6.1.52 | NZ_CP022464_2_899 | -
4HTHRS: 4-Hydroxy-L-threonine synthase | H2O + O-Phospho-4-hydroxy-L-threonine -> 4-Hydroxy-L-threonine + Phosphate | cytosol | 4.2.3.1 | NZ_CP022464_2_2465 or NZ_CP022464_2_5297 | -
4HTHRK: 4-Hydroxy-L-threonine kinase | 4-Hydroxy-L-threonine + ATP -> ADP + H+ + O-Phospho-4-hydroxy-L-threonine | cytosol | 2.7.1 | - | -
AMPMS: 4-amino-2-methyl-5-phosphomethylpyrimidine synthetase | 5-amino-1-(5-phospho-D-ribosyl)imidazole + H2O -> 4-Amino-2-methyl-5-phosphomethylpyrimidine + 2 Formate + 4 H+ | cytosol | - | - | -
PMPK: Phosphomethylpyrimidine kinase | 4-Amino-2-methyl-5-phosphomethylpyrimidine + ATP -> 2-Methyl-4-amino-5-hydroxymethylpyrimidine diphosphate + ADP | cytosol | 2.7.4.7 | NZ_CP022464_2_1282 or NZ_CP022464_2_3256 | -
2MAHMP: 2-Methyl-4-amino-5-hydroxymethylpyrimidine diphosphatase | 2-Methyl-4-amino-5-hydroxymethylpyrimidine diphosphate + H2O -> 4-Amino-2-methyl-5-phosphomethylpyrimidine + H+ + Phosphate | cytosol | - | NZ_CP022464_2_4969 | -
ASPO5: L-aspartate oxidase | L-Aspartate + Fumarate -> H+ + Iminoaspartate + Succinate | cytosol | 1.5.99 | - | -
QULNS: Quinolinate synthase | Dihydroxyacetone phosphate + Iminoaspartate -> 2 H2O + Phosphate + Quinolinate | cytosol | 2.5.1.72 | NZ_CP022464_2_2810 | -
NNDPR: Nicotinate-nucleotide diphosphorylase (carboxylating) | 2 H+ + 5-Phospho-alpha-D-ribose 1-diphosphate + Quinolinate -> CO2 + Nicotinate D-ribonucleotide + Diphosphate | cytosol | 2.4.2.19 | NZ_CP022464_2_2808 | -
BTS3r: Biotin synthase | Dethiobiotin + 2 Sulfur <-> Biotin + Hydrogen sulfide | cytosol | 2.8.1.6 | NZ_CP022464_2_354 | -
CPMPS: Cyclic pyranopterin monophosphate synthase | GTP + H2O -> Cyclic pyranopterin monophosphate + Diphosphate | cytosol | 4.1.99.18 | NZ_CP022464_2_3965 or (NZ_CP022464_2_3964 and NZ_CP022464_2_3965) | -
MPTS: Molybdopterin synthase | Cyclic pyranopterin monophosphate + Cu2+ + 2 MoaD Protein with thiocarboxylate -> 5 H+ + 2 MoaD Protein with carboxylate + Molybdopterin | cytosol | - | NZ_CP022464_2_3963 | -
MPTSS: Molybdopterin synthase sulfurylase | ATP + H+ + MoaD Protein with carboxylate -> MoaD Protein with bound AMP + Diphosphate | cytosol | - | - | -
MOADSUx: MoaD sulfuration (nadh, assumed) | IscS with bound sulfur + MoaD Protein with bound AMP + NADH -> AMP + IscS sulfur acceptor protein + MoaD Protein with thiocarboxylate + NAD+ | cytosol | - | NZ_CP022464_2_1186 or NZ_CP022464_2_2008 | -
ICYSDS: ISC Cysteine desulfuration | L-Cysteine + IscS sulfur acceptor protein -> L-Alanine + IscS with bound sulfur | cytosol | - | NZ_CP022464_2_1186 or NZ_CP022464_2_2008 | -
I2FE2SR: ISC [2Fe-2S] regeneration | [2Fe-1S] desulfurated iron-sulfur cluster + IscS with bound sulfur + IscU scaffold protein -> 4 H+ + IscS sulfur acceptor protein + IscU with bound [2Fe-2S] cluster | cytosol | - | (NZ_CP022464_2_1186 and NZ_CP022464_2_2009) or (NZ_CP022464_2_1186 and NZ_CP022464_2_3154) or (NZ_CP022464_2_2008 and NZ_CP022464_2_3154) | -
I2FE2SS2: ISC [2Fe-2S] Synthesis II | FADH2 + 2 Fe2+ + 2 IscS with bound sulfur + IscU with bound [2Fe-2S] cluster -> FAD + 6 H+ + 2 IscS sulfur acceptor protein + IscU with two bound [2Fe-2S] clusters | cytosol | - | (NZ_CP022464_2_1186 and NZ_CP022464_2_2009) or (NZ_CP022464_2_1186 and NZ_CP022464_2_3154) or (NZ_CP022464_2_2008 and NZ_CP022464_2_3154) | -
I4FE4SR: ISC [4Fe-4S] Reduction | FADH2 + 2 H+ + IscU with two bound [2Fe-2S] clusters -> FAD + IscU with bound [4Fe-4S] cluster | cytosol | - | NZ_CP022464_2_2009 or (NZ_CP022464_2_1186 and NZ_CP022464_2_3154) or (NZ_CP022464_2_2008 and NZ_CP022464_2_3154) | -
I4FE4ST: ISC [4Fe-4S] Transfer | 4 H+ + IscU with bound [4Fe-4S] cluster -> [4Fe-4S] iron-sulfur cluster + IscU scaffold protein | cytosol | - | NZ_CP022464_2_2009 or (NZ_CP022464_2_1186 and NZ_CP022464_2_3154) or (NZ_CP022464_2_2008 and NZ_CP022464_2_3154) | -
LIPOS: Lipoate synthase | [4Fe-4S] iron-sulfur cluster + 2 S-Adenosyl-L-methionine + H+ + NAD+ + Octanoate (protein bound) -> [2Fe-2S] iron-sulfur cluster + 2 5'-Deoxyadenosine + 2 Fe2+ + Lipoate (protein bound) + 2 L-Methionine + NADH | cytosol | - | - | -
BTS5: Biotin synthase | [2Fe-2S] iron-sulfur cluster + S-Adenosyl-L-methionine + Dethiobiotin -> [2Fe-1S] desulfurated iron-sulfur cluster + Biotin + 5'-Deoxyadenosine + H+ + L-Methionine | cytosol | - | - | -
S2FE2SR: SUF [2Fe-2S] regeneration | [2Fe-1S] desulfurated iron-sulfur cluster + ATP + H2O + SufBCD scaffold complex + SufSE with bound sulfur -> ADP + 5 H+ + Phosphate + SufBCD with bound [2Fe-2S] cluster + SufSE sulfur acceptor complex | cytosol | - | (NZ_CP022464_2_3442 and NZ_CP022464_2_3443) or (NZ_CP022464_2_3442 and NZ_CP022464_2_466) or (NZ_CP022464_2_3442 and NZ_CP022464_2_3443 and NZ_CP022464_2_465) or (NZ_CP022464_2_3442 and NZ_CP022464_2_465 and NZ_CP022464_2_466) or (NZ_CP022464_2_3442 and NZ_CP022464_2_3443 and NZ_CP022464_2_465 and NZ_CP022464_2_466) | -
S2FE2SS2: SUF [2Fe-2S] Synthesis II | ATP + FADH2 + 2 Fe2+ + H2O + SufBCD with bound [2Fe-2S] cluster + 2 SufSE with bound sulfur -> ADP + FAD + 7 H+ + Phosphate + SufBCD with two bound [2Fe-2S] clusters + 2 SufSE sulfur acceptor complex | cytosol | - | (NZ_CP022464_2_3442 and NZ_CP022464_2_3443) or (NZ_CP022464_2_3442 and NZ_CP022464_2_466) or (NZ_CP022464_2_3442 and NZ_CP022464_2_3443 and NZ_CP022464_2_465) or (NZ_CP022464_2_3442 and NZ_CP022464_2_465 and NZ_CP022464_2_466) or (NZ_CP022464_2_3442 and NZ_CP022464_2_3443 and NZ_CP022464_2_465 and NZ_CP022464_2_466) | -
S4FE4SR: SUF [4Fe-4S] Reduction | FADH2 + 2 H+ + SufBCD with two bound [2Fe-2S] clusters -> FAD + SufBCD with bound [4Fe-4S] cluster | cytosol | - | NZ_CP022464_2_3442 or (NZ_CP022464_2_3442 and NZ_CP022464_2_3443) | -
S4FE4ST: SUF [4Fe-4S] Transfer | 4 H+ + SufBCD with bound [4Fe-4S] cluster -> [4Fe-4S] iron-sulfur cluster + SufBCD scaffold complex | cytosol | - | NZ_CP022464_2_3442 or (NZ_CP022464_2_3442 and NZ_CP022464_2_3443) | -
SCYSDS: SUF Cysteine desulfuration | L-Cysteine + SufSE sulfur acceptor complex -> L-Alanine + SufSE with bound sulfur | cytosol | - | NZ_CP022464_2_465 or NZ_CP022464_2_466 or (NZ_CP022464_2_465 and NZ_CP022464_2_466) | -
S2FE2ST: SUF [2Fe-2S] Transfer | 4 H+ + SufBCD with bound [2Fe-2S] cluster -> [2Fe-2S] iron-sulfur cluster + SufBCD scaffold complex | cytosol | - | NZ_CP022464_2_3442 or (NZ_CP022464_2_3442 and NZ_CP022464_2_3443) | -
5DOAN: 5'-deoxyadenosine nuclosidase | 5'-Deoxyadenosine + H2O -> 5'-deoxyribose + Adenine | cytosol | - | NZ_CP022464_2_4162 | -
I2FE2ST: ISC [2Fe-2S] Transfer | 4 H+ + IscU with bound [2Fe-2S] cluster -> [2Fe-2S] iron-sulfur cluster + IscU scaffold protein | cytosol | - | NZ_CP022464_2_2009 or (NZ_CP022464_2_1186 and NZ_CP022464_2_3154) or (NZ_CP022464_2_2008 and NZ_CP022464_2_3154) | -
MPTAT: Molybdopterin adenylyltransferase | ATP + H+ + Molybdopterin -> Adenylated molybdopterin + Diphosphate | cytosol | 2.7.7.75 | NZ_CP022464_2_3963 | -
BMOCOS: Bis-molybdenum cofactor synthase | Molybdenum cofactor + Adenylated molybdopterin -> AMP + Bis-molybdenum cofactor + Cu2+ | cytosol | - | NZ_CP022464_2_2153 or NZ_CP022464_2_3966 | -
BMOGDS1: Bis-molybdopterin guanine dinucleotide synthase (single GDP) | Bis-molybdenum cofactor + GTP + H+ -> Bis-molybdopterin mono-guanine dinucleotide + Diphosphate | cytosol | - | NZ_CP022464_2_2392 | -
BMOGDS2: Bis-molybdopterin guanine dinucleotide synthase | Bis-molybdopterin mono-guanine dinucleotide + GTP + H+ -> Bis-molybdopterin guanine dinucleotide + Diphosphate | cytosol | - | NZ_CP022464_2_2392 | -
MOCOS: Molybdenum cofactor synthase | 2 H+ + Molybdate + Adenylated molybdopterin -> AMP + Cu2+ + H2O + Molybdenum cofactor | cytosol | - | NZ_CP022464_2_2153 or NZ_CP022464_2_3966 | -
DB4PS: 3,4-Dihydroxy-2-butanone-4-phosphate synthase | D-Ribulose 5-phosphate -> 3,4-dihydroxy-2-butanone 4-phosphate + Formate + H+ | cytosol | 4.1.99.12 | NZ_CP022464_2_1338 | -
RBFSa: Riboflavin synthase | 4-(1-D-Ribitylamino)-5-aminouracil + 3,4-dihydroxy-2-butanone 4-phosphate -> 6,7-Dimethyl-8-(1-D-ribityl)lumazine + 2 H2O + Phosphate | cytosol | 2.5.1.78 | NZ_CP022464_2_1337 or (NZ_CP022464_2_1337 and NZ_CP022464_2_1339) | -
RBFSb: Riboflavin synthase | 2 6,7-Dimethyl-8-(1-D-ribityl)lumazine -> 4-(1-D-Ribitylamino)-5-aminouracil + Riboflavin | cytosol | 2.5.1.9 | NZ_CP022464_2_1337 or (NZ_CP022464_2_1337 and NZ_CP022464_2_1339) | -
FLVR: Flavin reductase | H+ + NADPH + Riboflavin -> NADP+ + Reduced riboflavin | cytosol | 1.5.1.41 | NZ_CP022464_2_934 | -
RBFK: Riboflavin kinase | ATP + Riboflavin -> ADP + FMN + H+ | cytosol | 2.7.1.26 | NZ_CP022464_2_2137 | -
FMNAT: FMN adenylyltransferase | ATP + FMN + H+ -> FAD + Diphosphate | cytosol | 2.7.7.2 | NZ_CP022464_2_2137 | -
FMNRx: FMN reductase | FMN + H+ + NADH -> Reduced FMN + NAD+ | cytosol | 1.5.1.42 | NZ_CP022464_2_4632 | -
E4PD: Erythrose 4-phosphate dehydrogenase | D-Erythrose 4-phosphate + H2O + NAD+ <-> 4-Phospho-D-erythronate + 2 H+ + NADH | cytosol | 1.2.1.72 | - | -
PERD: Erythronate 4-phosphate (4per) dehydrogenase | 4-Phospho-D-erythronate + NAD+ <-> H+ + NADH + 2-Oxo-3-hydroxy-4-phosphobutanoate | cytosol | 1.1.1.290 | - | -
GDPDPK: GDP diphosphokinase | ATP + GDP -> AMP + H+ + Guanosine 3',5'-bis(diphosphate) | cytosol | 2.7.6.5 | NZ_CP022464_2_5564 or NZ_CP022464_2_5646 | -
PPGPPDP: Guanosine-3',5'-bis(diphosphate) 3'-diphosphatase | H2O + Guanosine 3',5'-bis(diphosphate) -> GDP + Diphosphate | cytosol | 3.1.7.2 | NZ_CP022464_2_5564 | -
GTHOr: Glutathione oxidoreductase | Oxidized glutathione + H+ + NADPH <-> 2 Reduced glutathione + NADP+ | cytosol | 1.8.1.7 | NZ_CP022464_2_3295 | -
GTPCI: GTP cyclohydrolase I | GTP + H2O -> 2-Amino-4-hydroxy-6-(erythro-1,2,3-trihydroxypropyl)dihydropteridine triphosphate + Formate + H+ | cytosol | 3.5.4.16 | NZ_CP022464_2_2091 | -
DNTPPA: Dihydroneopterin triphosphate pyrophosphatase | 2-Amino-4-hydroxy-6-(erythro-1,2,3-trihydroxypropyl)dihydropteridine triphosphate + H2O -> Dihydroneopterin monophosphate + H+ + Diphosphate | cytosol | 3.6.1.67 | NZ_CP022464_2_1161 or NZ_CP022464_2_536 | -
DNMPPA: Dihydroneopterin monophosphate dephosphorylase | Dihydroneopterin monophosphate + H2O -> Dihydroneopterin + Phosphate | cytosol | 3.6.1.- | NZ_CP022464_2_1161 | -
GTPCII2: GTP cyclohydrolase II (25drapp) | GTP + 3 H2O -> 2,5-Diamino-6-(ribosylamino)-4-(3H)-pyrimidinone 5'-phosphate + Formate + 2 H+ + Diphosphate | cytosol | 3.5.4.25 | NZ_CP022464_2_1338 | -
DHPPDA2: Diaminohydroxyphosphoribosylaminopryrimidine deaminase (25drapp) | 2,5-Diamino-6-(ribosylamino)-4-(3H)-pyrimidinone 5'-phosphate + H+ + H2O -> 5-Amino-6-(5'-phosphoribosylamino)uracil + Ammonium | cytosol | 3.5.4.26 | NZ_CP022464_2_1340 | -
APRAUR: 5-amino-6-(5-phosphoribosylamino)uracil reductase | 5-Amino-6-(5'-phosphoribosylamino)uracil + H+ + NADPH -> 5-Amino-6-(5'-phosphoribitylamino)uracil + NADP+ | cytosol | 1.1.1.193 | NZ_CP022464_2_1337 or NZ_CP022464_2_1340 | -
PMDPHT: Pyrimidine phosphatase | 5-Amino-6-(5'-phosphoribitylamino)uracil + H2O -> 4-(1-D-Ribitylamino)-5-aminouracil + Phosphate | cytosol | 3.1.3.- | NZ_CP022464_2_1337 | -
GTPDPK: GTP diphosphokinase | ATP + GTP -> AMP + Guanosine 3'-diphosphate 5'-triphosphate + H+ | cytosol | 2.7.6.5 | NZ_CP022464_2_3807 or NZ_CP022464_2_5564 or NZ_CP022464_2_5646 | -
GDPTPDP: Guanosine 3'-diphosphate 5'-triphosphate 3'-diphosphatase | Guanosine 3'-diphosphate 5'-triphosphate + H2O -> GTP + Diphosphate | cytosol | 3.1.7.2 | NZ_CP022464_2_5564 | -
HETZK: Hydroxyethylthiazole kinase | 4-Methyl-5-(2-hydroxyethyl)-thiazole + ATP -> 4-Methyl-5-(2-phosphoethyl)-thiazole + ADP + H+ | cytosol | 2.7.1.50 | NZ_CP022464_2_432 | -
HMPK1: Hydroxymethylpyrimidine kinase (ATP) | 4-Amino-5-hydroxymethyl-2-methylpyrimidine + ATP -> 4-Amino-2-methyl-5-phosphomethylpyrimidine + ADP + H+ | cytosol | 2.7.1.49 | NZ_CP022464_2_1282 or NZ_CP022464_2_3256 | -
ICHORS: Isochorismate synthase | Chorismate <-> Isochorismate | cytosol | 5.4.4.2 | - | -
ICHORT: Isochorismatase | H2O + Isochorismate -> 2,3-Dihydro-2,3-dihydroxybenzoate + Pyruvate | cytosol | 3.3.2.1 | - | -
DHBD: 2,3-dihydro-2,3-dihydroxybenzoate dehydrogenase | 2,3-Dihydro-2,3-dihydroxybenzoate + NAD+ <-> 2,3-Dihydroxybenzoate + H+ + NADH | cytosol | 1.3.1.28 | NZ_CP022464_2_4142 | -
DHBSr: 2,3-dihydroxybenzoate adenylate synthase | 2,3-Dihydroxybenzoate + ATP -> (2,3-Dihydroxybenzoyl)adenylate + Diphosphate | cytosol | 2.7.7.58 | - | -
ENTCS_1: Enterochelin synthase | 3 (2,3-Dihydroxybenzoyl)adenylate + 3 L-seryl-AMP -> 6 AMP + Enterochelin + 6 H+ | cytosol | - | - | -
LIPATPT: Lipoate-ATP adenylate transferase | ATP + Lipoate -> Lipoyl-AMP + Diphosphate | cytosol | 2.7.7.63 | NZ_CP022464_2_5736 | -
LIPAMPL: Lipoyl-adenylate protein ligase | Lipoyl-AMP -> AMP + Lipoate (protein bound) | cytosol | - | NZ_CP022464_2_5736 | -
MOHMT: 3-methyl-2-oxobutanoate hydroxymethyltransferase | 3-Methyl-2-oxobutanoate + H2O + 5,10-Methylenetetrahydrofolate -> 2-Dehydropantoate + 5,6,7,8-Tetrahydrofolate | cytosol | 2.1.2.11 | - | -
DPR: 2-dehydropantoate 2-reductase | 2-Dehydropantoate + H+ + NADPH -> NADP+ + (R)-Pantoate | cytosol | 1.1.1.169 | NZ_CP022464_2_2111 or NZ_CP022464_2_3699 | -
PANTS: Pantothenate synthase | Beta-Alanine + ATP + (R)-Pantoate -> AMP + H+ + (R)-Pantothenate + Diphosphate | cytosol | 6.3.2.1 | NZ_CP022464_2_2487 | -
PNTK: Pantothenate kinase | ATP + (R)-Pantothenate -> D-4'-Phosphopantothenate + ADP + H+ | cytosol | 2.7.1.33 | NZ_CP022464_2_2311 | -
PPNCL2: Phosphopantothenate-cysteine ligase | D-4'-Phosphopantothenate + CTP + L-Cysteine -> N-((R)-4-Phosphopantothenoyl)-L-cysteine + CMP + H+ + Diphosphate | cytosol | 6.3.2.5 | NZ_CP022464_2_2312 | -
PPCDC: Phosphopantothenoylcysteine decarboxylase | N-((R)-4-Phosphopantothenoyl)-L-cysteine + H+ -> CO2 + Pantetheine 4'-phosphate | cytosol | 4.1.1.36 | NZ_CP022464_2_2312 | -
PTPATi: Pantetheine-phosphate adenylyltransferase | ATP + H+ + Pantetheine 4'-phosphate -> Dephospho-CoA + Diphosphate | cytosol | 2.7.7.3 | NZ_CP022464_2_2754 | -
DPCOAK: Dephospho-CoA kinase | ATP + Dephospho-CoA -> ADP + CoA + H+ | cytosol | 2.7.1.24 | NZ_CP022464_2_3061 | -
NADDP: NAD diphosphatase | H2O + NAD+ -> AMP + 2 H+ + NMN | cytosol | 3.6.1.9 | NZ_CP022464_2_174 or NZ_CP022464_2_2108 | -
NMNAT: Nicotinamide-nucleotide adenylyltransferase | ATP + H+ + NMN -> NAD+ + Diphosphate | cytosol | 2.7.7.18 | NZ_CP022464_2_2880 or NZ_CP022464_2_3020 | -
NADK: NAD kinase | ATP + NAD+ -> ADP + H+ + NADP+ | cytosol | 2.7.1.23 | NZ_CP022464_2_4075 | -
NADS1: NAD synthase (nh3) | ATP + Deamino-NAD+ + Ammonium -> AMP + H+ + NAD+ + Diphosphate | cytosol | 6.3.1.5 | NZ_CP022464_2_3527 | -
NNAM: Nicotinamidase | H2O + Nicotinamide -> Nicotinate + Ammonium | cytosol | 3.5.1.19 | NZ_CP022464_2_3411 | -
OCTNLL: Octanoate non-lipoylated apo domain ligase | ATP + H+ + Octanoate (n-C8:0) -> AMP + Octanoate (protein bound) + Diphosphate | cytosol | - | NZ_CP022464_2_5736 | -
RNMK: Ribosylnicotinamide kinase | ATP + N Ribosylnicotinamide C11H15N2O5 -> ADP + H+ + NMN | cytosol | 2.7.1.22 | NZ_CP022464_2_3020 or NZ_CP022464_2_4096 | -
SERASr: (L-seryl)adenylate synthase | ATP + H+ + L-Serine <-> Diphosphate + L-seryl-AMP | cytosol | - | NZ_CP022464_2_5619 | -
SUCBZS: O-succinylbenzoate-CoA synthase | 2-Succinyl-6-hydroxy-2,4-cyclohexadiene-1-carboxylate -> H2O + O-Succinylbenzoate | cytosol | 4.2.1.113 | NZ_CP022464_2_52 | -
SUCBZL: O-succinylbenzoate-CoA ligase | ATP + CoA + O-Succinylbenzoate -> AMP + Diphosphate + O-Succinylbenzoyl-CoA | cytosol | 6.2.1.26 | NZ_CP022464_2_3932 | -
NPHS: Naphthoate synthase | O-Succinylbenzoyl-CoA -> CoA + 1,4-Dihydroxy-2-naphthoate | cytosol | 4.1.3.36 | - | -